A KEGG organism pathway
Organism: Campylobacter coli OR12 (Prokaryotes > Bacteria > Campylobacterota > Campylobacter)
Derived from the reference map by orthology, which does not show that the pathway is active here.

Reactions:
  Sulfate => Adenylyl sulfate. ATP + Sulfate <=> Diphosphate + Adenylyl sulfate (R00529, EC 2.7.7.4). Catalysed by sulfate adenylyltransferase subunit 1: cysN (ATE51_00698); sulfate adenylyltransferase subunit 2: cysD (ATE51_00696); sulfate adenylyltransferase: sat (ATE51_00328).
  Adenylyl sulfate => 3'-Phosphoadenylyl sulfate. ATP + Adenylyl sulfate <=> ADP + 3'-Phosphoadenylyl sulfate (R00509, EC 2.7.1.25). Catalysed by adenylylsulfate kinase: cysC (ATE51_00702).
  Hydrogen sulfide => L-Cysteine. O-Acetyl-L-serine + Hydrogen sulfide <=> L-Cysteine + Acetate (R00897, EC 2.5.1.47). Catalysed by cysteine synthase: cysK (ATE51_01724).

This pathway is Sulfur cycle - Campylobacter coli OR12.
KEGG pathway ccoo01320
Class: Pathway map

Sulfur is one of the six most common chemical elements CHNOPS that constitute living organisms. This map shows a biogeochemical cycle of sulfur compounds and how different microorganisms are responsible for chemical transformations under different environments including atmospheric, hydrospheric and lithospheric environments. Details of chemical reactions and responsible enzymes are shown in map00920 for Sulfur metabolism. Here chemical transformations are represented by KEGG modules, including sulfur reduction from elemental sulfur to hydrogen sulfide by sulfur-reducing bacteria and archaea, sulfide oxidation from hydrogen sulfide to elemental sulfur by sulfur-oxidizing phototrophs, sulfur oxidataion from thiosulfate to sulfate by sulfur-oxidizing chemotrophs, dissimilatory sulfate reduction by sulfate-reducing bacteria and archaea, and assimilatory sulfate reduction by both prokaryotes and eukaryotes excluding animals.

Modules complete in this genome:
  Cysteine biosynthesis, serine => cysteine (M00021)
